EMBL GEMs Arcanobacterium haemolyticum DSM 20595: Transport
Organism: Arcanobacterium haemolyticum DSM 20595
75 reactions and 49 genes.
The model file names no subsystems; reactions are grouped by the subsystem or pathway that their identifiers have in BiGG, VMH, KEGG or MetaCyc, so a group may be only a fragment of its pathway.

reaction | equation | compartment | EC | gene rule | PMID
2PGLYCt6: 2 Phosphoglycolate transport inout via proton symport | H+ [extracellular space] + 2-Phosphoglycolate [extracellular space] <=> 2-Phosphoglycolate [cytosol] + H+ [cytosol] | several | - | - | -
5MTRt2: 5 Methylthio D ribose transport inout via proton symport | 5-Methylthio-D-ribose [extracellular space] + H+ [extracellular space] <=> 5-Methylthio-D-ribose [cytosol] + H+ [cytosol] | several | - | - | -
ABTt_1: L arabinitol transport via passive diffusion | L Arabinitol [extracellular space] <=> L Arabinitol [cytosol] | several | - | - | -
ABZtex: 4 aminobenzoate extracellular to cytosol | 4-Aminobenzoate [extracellular space] <=> 4-Aminobenzoate [cytosol] | several | - | - | -
ACGApts: N-Acetyl-D-glucosamine transport via PEP:Pyr PTS | Phosphoenolpyruvate [cytosol] + N-Acetyl-D-glucosamine [extracellular space] => N-Acetyl-D-glucosamine 6-phosphate [cytosol] + Pyruvate [cytosol] | several | - | WP_013169716.1 or (WP_013169716.1 and WP_013170652.1 and WP_013170653.1) | -
AGMPTRCtpp: Agmatine/putrescine antiporter (periplasm) | Putrescine [cytosol] + Agmatine [periplasm] <=> Agmatine [cytosol] + Putrescine [periplasm] | several | - | WP_013169442.1 | -
ARBt2r: L-arabinose transport via proton symport | L-Arabinose [extracellular space] + H+ [extracellular space] <=> L-Arabinose [cytosol] + H+ [cytosol] | several | - | WP_013169304.1 | -
ASNt2r: L asparagine reversible transport via proton symport | L-Asparagine [extracellular space] + H+ [extracellular space] <=> L-Asparagine [cytosol] + H+ [cytosol] | several | - | - | -
BALAt2r: Beta Alanine transport in via proton symport | Beta-Alanine [extracellular space] + H+ [extracellular space] => Beta-Alanine [cytosol] + H+ [cytosol] | several | - | WP_013169442.1 | -
CHOLSabc_1: Choline sulfate transport in via ABC system | ATP [cytosol] + H2O [cytosol] + Choline sulfate [extracellular space] => ADP [cytosol] + H+ [cytosol] + Phosphate [cytosol] + Choline sulfate [cytosol] | several | - | - | -
CITRt2r: Citrulline reversible transport via proton symport | H+ [extracellular space] + L-Citrulline [extracellular space] <=> L-Citrulline [cytosol] + H+ [cytosol] | several | - | - | -
CITt14: Citrate transport in via Ca complex | Calcium [extracellular space] + Citrate [extracellular space] + H+ [extracellular space] => Calcium [cytosol] + Citrate [cytosol] + H+ [cytosol] | several | - | - | -
CLt3r_2: Chloride transport via proton antiport (2:1) (periplasm) | H+ [cytosol] + 2 Chloride [extracellular space] <=> 2 Chloride [cytosol] + H+ [extracellular space] | several | - | - | -
CMPt6: CMP transport inout via proton symport | CMP [extracellular space] + H+ [extracellular space] <=> CMP [cytosol] + H+ [cytosol] | several | - | - | -
COAt | CoA [extracellular space] <=> CoA [cytosol] | several | - | - | -
COBALTt5: Cobalt (Co+2) transport via diffusion (extracellular to cytoplasm) | Co2+ [cytosol] <=> Co2+ [extracellular space] | several | - | - | -
CSNt2: Cytosine transport in via proton symport | Cytosine [extracellular space] + H+ [extracellular space] => Cytosine [cytosol] + H+ [cytosol] | several | - | - | -
CTBTabc: Crotonobetaine transport in via ABC system | ATP [cytosol] + H2O [cytosol] + Crotonobetaine [extracellular space] => ADP [cytosol] + Crotonobetaine [cytosol] + H+ [cytosol] + Phosphate [cytosol] | several | - | - | -
CYSGLYt2ir: Cys Gly transport in via symport | Cys-Gly [extracellular space] + H+ [extracellular space] => Cys-Gly [cytosol] + H+ [cytosol] | several | - | - | -
DALAt2r: D-alanine transport via proton symport | D-Alanine [extracellular space] + H+ [extracellular space] <=> D-Alanine [cytosol] + H+ [cytosol] | several | - | WP_013169826.1 or WP_013170815.1 | -
DSERt2: D-serine transport via proton symport | H+ [extracellular space] + D-Serine [extracellular space] <=> H+ [cytosol] + D-Serine [cytosol] | several | - | WP_013169826.1 | -
FE2abc: Iron (II) transport via ABC system | ATP [cytosol] + H2O [cytosol] + Fe2+ [extracellular space] => ADP [cytosol] + Fe2+ [cytosol] + H+ [cytosol] + Phosphate [cytosol] | several | - | WP_013170029.1 or WP_013170277.1 or (WP_013170387.1 and WP_013170751.1) | -
FE3abc: Iron (III) transport via ABC system | ATP [cytosol] + H2O [cytosol] + Fe3+ [extracellular space] => ADP [cytosol] + Fe3+ [cytosol] + H+ [cytosol] + Phosphate [cytosol] | several | 3.6.3.30 | WP_013170387.1 and WP_013170751.1 | -
FOLt: Folate transport via proton simport | H+ [extracellular space] + Folate [extracellular space] <=> H+ [cytosol] + Folate [cytosol] | several | - | - | -
FORt2: Formate transport in via proton symport | Formate [extracellular space] + H+ [extracellular space] => Formate [cytosol] + H+ [cytosol] | several | - | WP_013169718.1 | -
FRUt3: D-fructose transport in via proton symport (periplasm) | D-Fructose [periplasm] + H+ [periplasm] => D-Fructose [cytosol] + H+ [cytosol] | several | - | WP_013170935.1 | -
FUMt2r: Fumarate reversible transport via symport | Fumarate [extracellular space] + H+ [extracellular space] <=> Fumarate [cytosol] + H+ [cytosol] | several | - | WP_013169717.1 | -
G6Pt6_2: Glucose-6-phosphate transport via phosphate antiport | 2 Phosphate [cytosol] + D-Glucose 6-phosphate [extracellular space] => D-Glucose 6-phosphate [cytosol] + 2 Phosphate [extracellular space] | several | - | WP_013169785.1 | -
GALabc: D-galactose transport via ABC system | ATP [cytosol] + H2O [cytosol] + D-Galactose [extracellular space] => ADP [cytosol] + D-Galactose [cytosol] + H+ [cytosol] + Phosphate [cytosol] | several | 3.6.3.17 | WP_013169928.1 and WP_013169929.1 and WP_013169930.1 | -
GALt2: D galactose transport in via proton symport | D-Galactose [extracellular space] + H+ [extracellular space] => D-Galactose [cytosol] + H+ [cytosol] | several | - | WP_013169304.1 or WP_013170552.1 | -
GALTpts: Galactitol transport via PEP:Pyr PTS | Phosphoenolpyruvate [cytosol] + Galactitol [extracellular space] => Galactitol 1-phosphate [cytosol] + Pyruvate [cytosol] | several | - | - | -
GLCpts: D-glucose transport via PEP:Pyr PTS | Phosphoenolpyruvate [cytosol] + D-Glucose [extracellular space] => D-Glucose 6-phosphate [cytosol] + Pyruvate [cytosol] | several | - | WP_013170763.1 or (WP_013169716.1 and WP_013170763.1) or (WP_013170652.1 and WP_013170653.1 and WP_013170763.1) | -
GLCURt2r: D-glucuronate transport via proton symport, reversible | D-Glucuronate [extracellular space] + H+ [extracellular space] <=> D-Glucuronate [cytosol] + H+ [cytosol] | several | - | - | -
GLUabc: L-glutamate transport via ABC system | ATP [cytosol] + H2O [cytosol] + L-Glutamate [extracellular space] => ADP [cytosol] + L-Glutamate [cytosol] + H+ [cytosol] + Phosphate [cytosol] | several | 3.6.3.21 | WP_013169385.1 and WP_013169386.1 | -
GLUt2r: L glutamate transport via proton symport  reversible | L-Glutamate [extracellular space] + H+ [extracellular space] <=> L-Glutamate [cytosol] + H+ [cytosol] | several | - | WP_013169281.1 | -
GLUt4: Na+/glutamate symport | L-Glutamate [extracellular space] + Sodium [extracellular space] => L-Glutamate [cytosol] + Sodium [cytosol] | several | - | WP_013169281.1 | -
GLY3Pt2: Glycerol 3 phosphate transport in via proton symport | Glycerol 3-phosphate [extracellular space] + H+ [extracellular space] => Glycerol 3-phosphate [cytosol] + H+ [cytosol] | several | - | WP_013170336.1 | -
GLYBt2r: Glycine betaine transport via proton symport, reversible | Glycine betaine [extracellular space] + H+ [extracellular space] <=> Glycine betaine [cytosol] + H+ [cytosol] | several | - | WP_013169293.1 | -
GLYC3Pt6: Glycerol-3-phosphate : phosphate antiporter | Phosphate [cytosol] + Glycerol 3-phosphate [extracellular space] => Glycerol 3-phosphate [cytosol] + Phosphate [extracellular space] | several | - | WP_013170336.1 or WP_013170937.1 | -
GLYCt1: Glycerol transport via uniport (facilitated diffusion) | Glycerol [extracellular space] => Glycerol [cytosol] | several | - | WP_013169519.1 | -
HDCAt2pp: Hexadecanoate transport via proton symport | H+ [periplasm] + Hexadecanoate (n-C16:0) [periplasm] => H+ [cytosol] + Hexadecanoate (n-C16:0) [cytosol] | several | - | - | -
HISt2r: L histidine reversible transport via proton symport | H+ [extracellular space] + L-Histidine [extracellular space] <=> H+ [cytosol] + L-Histidine [cytosol] | several | - | WP_013169442.1 | -
ILEt2r: L isoleucine reversible transport via proton symport | H+ [extracellular space] + L-Isoleucine [extracellular space] <=> H+ [cytosol] + L-Isoleucine [cytosol] | several | - | WP_013170363.1 or WP_013170364.1 or WP_013170365.1 | -
INSTt2: Inositol transport in via proton symport | H+ [extracellular space] + Myo-Inositol [extracellular space] <=> H+ [cytosol] + Myo-Inositol [cytosol] | several | - | WP_013169304.1 | -
LEUt2r: L leucine reversible transport via proton symport | H+ [extracellular space] + L-Leucine [extracellular space] <=> H+ [cytosol] + L-Leucine [cytosol] | several | - | WP_013170363.1 or WP_013170364.1 or WP_013170365.1 | -
LEUt4rpp: L-leucine transport in via sodium symport | L-Leucine [periplasm] + Sodium [periplasm] <=> L-Leucine [cytosol] + Sodium [cytosol] | several | - | WP_013170364.1 | -
MALt10: Malate HNa lactate antiporter | L-Lactate [cytosol] + Sodium [cytosol] + 2 H+ [extracellular space] + L-Malate [extracellular space] => 2 H+ [cytosol] + L-Malate [cytosol] + L-Lactate [extracellular space] + Sodium [extracellular space] | several | - | WP_013170244.1 | -
MALt2r: L malate reversible transport via proton symport | H+ [extracellular space] + L-Malate [extracellular space] <=> H+ [cytosol] + L-Malate [cytosol] | several | - | WP_013169717.1 | -
MALTHPabc | ATP [cytosol] + H2O [cytosol] + Maltoheptaose [extracellular space] => ADP [cytosol] + H+ [cytosol] + Maltoheptaose [cytosol] + Phosphate [cytosol] | several | - | - | -
METabc: L-methionine transport via ABC system | ATP [cytosol] + H2O [cytosol] + L-Methionine [extracellular space] => ADP [cytosol] + H+ [cytosol] + L-Methionine [cytosol] + Phosphate [cytosol] | several | - | WP_013170222.1 and WP_013170223.1 and WP_013170224.1 | -
MGt5: Magnesium transport in/out via permease (no H+) | Magnesium [extracellular space] => Magnesium [cytosol] | several | - | WP_013170435.1 | -
MNabc: Manganese transport via ABC system | ATP [cytosol] + H2O [cytosol] + Mn2+ [extracellular space] => ADP [cytosol] + H+ [cytosol] + Mn2+ [cytosol] + Phosphate [cytosol] | several | 3.6.3.35 | (WP_013169920.1 and WP_049765820.1) or (WP_013169403.1 and WP_013169404.1 and WP_013169405.1 and WP_013169406.1) | -
MSO3abc: Methanesulfonate transport via ABC system | ATP [cytosol] + H2O [cytosol] + Methanesulfonate [extracellular space] => ADP [cytosol] + H+ [cytosol] + Methanesulfonate [cytosol] + Phosphate [cytosol] | several | - | - | -
NAt3_2: Sodium proton antiporter (H:NA is 2) | Sodium [cytosol] + 2 H+ [extracellular space] => 2 H+ [cytosol] + Sodium [extracellular space] | several | - | WP_013169494.1 or WP_013169676.1 | -
OAO5t3pp: O-antigen unit (O5) translocase | H+ [periplasm] + Undecaprenyl diphosphate galactose-rhamnose-mannose-abequose-acetyl [cytosol] => H+ [cytosol] + Undecaprenyl diphosphate galactose-rhamnose-mannose-abequose-acetyl [periplasm] | several | - | - | -
OAO5t3ex: O-antigen unit (O5) translocase | Undecaprenyl diphosphate galactose-rhamnose-mannose-abequose-acetyl [periplasm] => Undecaprenyl diphosphate galactose-rhamnose-mannose-abequose-acetyl [extracellular space] | several | - | - | -
OCDCEAt2pp: Octadecenoate transport via proton symport | H+ [periplasm] + Octadecenoate (n-C18:1) [periplasm] => H+ [cytosol] + Octadecenoate (n-C18:1) [cytosol] | several | - | - | -
PHEt2r: L phenylalanine reversible transport via proton symport | H+ [extracellular space] + L-Phenylalanine [extracellular space] <=> H+ [cytosol] + L-Phenylalanine [cytosol] | several | - | WP_013169442.1 | -
PIabc: Phosphate transport via ABC system | ATP [cytosol] + H2O [cytosol] + Phosphate [extracellular space] => ADP [cytosol] + H+ [cytosol] + 2 Phosphate [cytosol] | several | 3.6.3.27 | WP_013169477.1 | -
RIBFLVt2: Riboflavin transport in via proton symport | H+ [extracellular space] + Riboflavin [extracellular space] => H+ [cytosol] + Riboflavin [cytosol] | several | - | - | -
SERt2r: L serine reversible transport via proton symport | H+ [extracellular space] + L-Serine [extracellular space] <=> H+ [cytosol] + L-Serine [cytosol] | several | - | WP_013169826.1 | -
SO4t2: Sulfate transport in via proton symport | H+ [extracellular space] + Sulfate [extracellular space] => H+ [cytosol] + Sulfate [cytosol] | several | - | WP_041640895.1 | -
TRPt2r: L tryptophan reversible transport via proton symport | H+ [extracellular space] + L-Tryptophan [extracellular space] <=> H+ [cytosol] + L-Tryptophan [cytosol] | several | - | WP_013169442.1 | -
TTDCAt2pp: Tetradecanoate transport via proton symport | H+ [periplasm] + Tetradecanoate (n-C14:0) [periplasm] => H+ [cytosol] + Tetradecanoate (n-C14:0) [cytosol] | several | - | - | -
TYRt2r: L tyrosine reversible transport via proton symport | H+ [extracellular space] + L-Tyrosine [extracellular space] <=> H+ [cytosol] + L-Tyrosine [cytosol] | several | - | WP_013169442.1 | -
URAt2: Uracil transport in via proton symport | H+ [extracellular space] + Uracil [extracellular space] => H+ [cytosol] + Uracil [cytosol] | several | - | WP_013170826.1 | -
URATEt_1: Urate permease | H+ [extracellular space] + Urate [extracellular space] <=> H+ [cytosol] + Urate [cytosol] | several | - | WP_013170844.1 | -
VALt2r: L valine reversible transport via proton symport | H+ [extracellular space] + L-Valine [extracellular space] <=> H+ [cytosol] + L-Valine [cytosol] | several | - | WP_013170363.1 or WP_013170364.1 or WP_013170365.1 | -
XANt2: Xanthine transport in via proton symport | H+ [extracellular space] + Xanthine [extracellular space] => H+ [cytosol] + Xanthine [cytosol] | several | - | WP_013170844.1 | -
ZNabc: Zinc transport via ABC system | ATP [cytosol] + H2O [cytosol] + Zinc [extracellular space] => ADP [cytosol] + H+ [cytosol] + Phosphate [cytosol] + Zinc [cytosol] | several | 3.6.3.5 | WP_013169920.1 and WP_049765820.1 | -
Cuabc: Copper transport via ABC system | ATP [cytosol] + H2O [cytosol] + Cu2+ [extracellular space] => ADP [cytosol] + Cu2+ [cytosol] + H+ [cytosol] + Phosphate [cytosol] | several | 3.6.3.4 | WP_081440815.1 | -
Cut1: Copper export via ATPase | ATP [cytosol] + Cu2+ [cytosol] + H2O [cytosol] => ADP [cytosol] + H+ [cytosol] + Phosphate [cytosol] + Cu2+ [extracellular space] | several | 3.6.3.4 | WP_013169395.1 or WP_081440815.1 | -
NO2t2r: Nitrite transport in via proton symport, reversible | H+ [extracellular space] + Nitrite [extracellular space] <=> H+ [cytosol] + Nitrite [cytosol] | several | - | WP_013169718.1 | -
NO2t3: Nitrite transport out via proton antiport | Nitrite [cytosol] + H+ [extracellular space] => H+ [cytosol] + Nitrite [extracellular space] | several | - | WP_013169718.1 | -
NO3t7: Nitrate transport in via nitrite antiport | Nitrite [cytosol] + Nitrate [extracellular space] => Nitrate [cytosol] + Nitrite [extracellular space] | several | - | - | -